Pathway: Mismatch repair - Staphylococcus aureus subsp. aureus LGA251 (MRSA)
KEGG pathway suf03430
Organism: Staphylococcus aureus subsp. aureus LGA251 (MRSA) (Prokaryotes > Bacteria > Bacilli > Staphylococcus)
The steps and any description are KEGG's general ones. This genome's genes are matched to them by orthology.
Class: Genetic Information Processing > Replication and repair

Genes
- mutS (SARLGA251_12060): DNA mismatch repair protein MutS [K03555]
- SARLGA251_10560: MutS family DNA mismatch repair protein [K07456]
- mutL (SARLGA251_12070): DNA mismatch repair protein MutL [K03572]
- pcrA (SARLGA251_17900): ATP-dependent DNA helicase [K03657; EC 5.6.2.4]
- SARLGA251_14300: putative exodeoxyribonuclease VII large subunit [K03601; EC 3.1.11.6]
- SARLGA251_14290: putative exodeoxyribonuclease VII small subunit [K03602; EC 3.1.11.6]
- SARLGA251_15380: putative single-stranded-DNA-specific exonuclease [K07462; EC 3.1.-.-]
- ssb (SARLGA251_03280): putative single-strand DNA-binding protein [K03111]
- SARLGA251_07880: phage protein [K03111]
- SARLGA251_18980: putative single strand DNA-binding protein [K03111]
- dnaE (SARLGA251_15940): DNA polymerase III alpha subunit [K02337; EC 2.7.7.7]
- polC (SARLGA251_11750): DNA polymerase III PolC-type [K03763; EC 2.7.7.7]
- dnaN (SARLGA251_00020): DNA polymerase III, beta chain [K02338; EC 2.7.7.7]
- dnaX (SARLGA251_04110): DNA polymerase III, tau subunit [K02343; EC 2.7.7.7]
- SARLGA251_14920: conserved hypothetical protein [K02340; EC 2.7.7.7]
- holB (SARLGA251_04180): putative DNA polymerase III, delta' subunit [K02341; EC 2.7.7.7]
- SARLGA251_17760: putative exonuclease [K02342; EC 2.7.7.7]
- lig (SARLGA251_17890): DNA ligase [K01972; EC 6.5.1.2]
